# Cardiolipin Biosynthesis CL(14:0/a-15:0/a-15:0/i-21:0) (SMP0662216)

Organism: Rattus norvegicus
Category: Metabolite Pathway / Metabolic
Propagated by homology from SMP0221700

## Description
Cardiolipin (CL) is an important component of the inner mitochondrial membrane where it constitutes about 20% of the total lipid composition. It is essential for the optimal function of numerous enzymes that are involved in mitochondrial energy metabolism (Wikipedia). Cardiolipin biosynthesis occurs mainly in the mitochondria, but there also exists an alternative synthesis route for CDP-diacylglycerol that takes place in the endoplasmic reticulum. This second route may supplement this pathway. All membrane-localized enzymes are coloured dark green in the image. First, dihydroxyacetone phosphate (or glycerone phosphate) from glycolysis is used by the cytosolic enzyme glycerol-3-phosphate dehydrogenase [NAD(+)] to synthesize sn-glycerol 3-phosphate. Second, the mitochondrial outer membrane enzyme glycerol-3-phosphate acyltransferase esterifies an acyl-group to the sn-1 position of sn-glycerol 3-phosphate to form 1-acyl-sn-glycerol 3-phosphate (lysophosphatidic acid or LPA). Third, the enzyme 1-acyl-sn-glycerol-3-phosphate acyltransferase converts LPA into phosphatidic acid (PA or 1,2-diacyl-sn-glycerol 3-phosphate) by esterifying an acyl-group to the sn-2 position of the glycerol backbone. PA is then transferred to the inner mitochondrial membrane to continue cardiolipin synthesis. Fourth, magnesium-dependent phosphatidate cytidylyltransferase catalyzes the conversion of PA into CDP-diacylglycerol. Fifth, CDP-diacylglycerol--glycerol-3-phosphate 3-phosphatidyltransferase synthesizes phosphatidylglycerophosphate (PGP). Sixth, phosphatidylglycerophosphatase and protein-tyrosine phosphatase dephosphorylates PGP to form phosphatidylglycerol (PG). Last, cardiolipin synthase catalyzes the synthesis of cardiolipin by transferring a phosphatidyl group from a second CDP-diacylglycerol to PG. It requires a divalent metal cation cofactor.

## References
PMID 15057822, PMID 22673903, PMID 15489334, PMID 15632090